One subsystem of GCA_040096145.1 (dienerlab/2026_strain_course), a genome-scale metabolic model of an organism or community that the file does not name: 27 reactions and 18 genes.

1. (S)-malate:NAD+ oxidoreductase, EC 1.1.1.37
   NAD + L-Malate ⇌ H+ + NADH + Oxaloacetate  (cytosol)
   Genes: JBBMFH010000007_1_128

2. acetyl-CoA:oxaloacetate C-acetyltransferase (thioester-hydrolysing), EC 2.3.3.3, 2.3.3.16, 2.3.3.1
   H2O + Acetyl-CoA + Oxaloacetate → H+ + CoA + Citrate  (cytosol)
   Genes: JBBMFH010000005_1_114

3. citrate hydroxymutase, EC 4.2.1.3
   Citrate ⇌ Isocitrate  (cytosol)
   Genes: JBBMFH010000011_1_114 or JBBMFH010000017_1_109

4. Isocitrate:NADP+ oxidoreductase (decarboxylating), EC 1.1.1.42
   NADP + Isocitrate → CO2 + NADPH + 2-Oxoglutarate  (cytosol)
   Genes: JBBMFH010000002_1_202

5. Isocitrate:NADP+ oxidoreductase (decarboxylating), EC 1.1.1.42
   NADP + Isocitrate ⇌ H+ + NADPH + Oxalosuccinate  (cytosol)
   Genes: JBBMFH010000002_1_202

6. oxalosuccinate carboxy-lyase (2-oxoglutarate-forming), EC 1.1.1.42
   H+ + Oxalosuccinate → CO2 + 2-Oxoglutarate  (cytosol)
   Genes: JBBMFH010000002_1_202

7. Isocitrate:NADP+ oxidoreductase, EC 1.1.1.42
   NADP + D-threo-Isocitric acid ⇌ H+ + NADPH + Oxalosuccinate  (cytosol)
   Genes: JBBMFH010000002_1_202

8. Isocitrate:NADP+ oxidoreductase, EC 1.1.1.42
   NADP + D-erythro-Isocitric acid ⇌ H+ + NADPH + Oxalosuccinate  (cytosol)
   Genes: JBBMFH010000002_1_202

9. isocitrate hydro-lyase (cis-aconitate-forming), EC 4.2.1.3
   Isocitrate ⇌ H2O + cis-Aconitate  (cytosol)
   Genes: JBBMFH010000011_1_114 or JBBMFH010000017_1_109

10. citrate hydro-lyase (cis-aconitate-forming), EC 4.2.1.3
   Citrate ⇌ H2O + cis-Aconitate  (cytosol)
   Genes: JBBMFH010000011_1_114 or JBBMFH010000017_1_109

11. isocitrate hydro-lyase (cis-aconitate-forming), EC 4.2.1.3
   D-threo-Isocitric acid ⇌ H2O + cis-Aconitate  (cytosol)
   Genes: JBBMFH010000011_1_114 or JBBMFH010000017_1_109

12. isocitrate hydro-lyase (cis-aconitate-forming), EC 4.2.1.3
   D-erythro-Isocitric acid ⇌ H2O + cis-Aconitate  (cytosol)
   Genes: JBBMFH010000011_1_114 or JBBMFH010000017_1_109

13. citrate hydroxymutase, EC 4.2.1.3
   Citrate ⇌ D-threo-Isocitric acid  (cytosol)
   Genes: JBBMFH010000011_1_114 or JBBMFH010000017_1_109

14. Isocitrate:NADP+ oxidoreductase (decarboxylating), EC 1.1.1.42
   NADP + D-threo-Isocitric acid → CO2 + NADPH + 2-Oxoglutarate  (cytosol)
   Genes: JBBMFH010000002_1_202

15. citrate hydroxymutase, EC 4.2.1.3
   Citrate ⇌ D-erythro-Isocitric acid  (cytosol)
   Genes: JBBMFH010000011_1_114 or JBBMFH010000017_1_109

16. Isocitrate:NADP+ oxidoreductase (decarboxylating), EC 1.1.1.42
   NADP + D-erythro-Isocitric acid → CO2 + NADPH + 2-Oxoglutarate  (cytosol)
   Genes: JBBMFH010000002_1_202

17. (S)-malate hydro-lyase (fumarate-forming), EC 4.2.1.2
   L-Malate ⇌ H2O + Fumarate  (cytosol)
   Genes: JBBMFH010000001_1_68 or JBBMFH010000004_1_57 or JBBMFH010000004_1_58 or JBBMFH010000010_1_133 or JBBMFH010000016_1_92

18. fumarate reductase, EC 1.3.5.1
   Fumarate + Menaquinol 8 → Succinate + Menaquinone 8  (cytosol)
   Genes: (JBBMFH010000005_1_117 or JBBMFH010000010_1_113 or JBBMFH010000010_1_114 or JBBMFH010000015_1_13) and JBBMFH010000010_1_115 and JBBMFH010000010_1_116

19. Succinate:CoA ligase (ADP-forming), EC 6.2.1.5
   ATP + CoA + Succinate ⇌ Phosphate + ADP + Succinyl-CoA  (cytosol)
   Genes: JBBMFH010000005_1_121 and JBBMFH010000005_1_122

20. fumarate reductase complex (i.e. FRD, involved in anaerobic respiration, repressed in aerobic respiration), EC 1.3.5.1
   Succinate + Ubiquinone-8 → Fumarate + Ubiquinol-8  (cytosol)
   Genes: (JBBMFH010000005_1_117 or JBBMFH010000010_1_113 or JBBMFH010000010_1_114 or JBBMFH010000015_1_13) and JBBMFH010000010_1_115 and JBBMFH010000010_1_116

21. fumarate reductase, EC 1.3.5.1
   Fumarate + 2-Demethylmenaquinol 8 → Succinate + 2-Demethylmenaquinone 8  (cytosol)
   Genes: (JBBMFH010000005_1_117 or JBBMFH010000010_1_113 or JBBMFH010000010_1_114 or JBBMFH010000015_1_13) and JBBMFH010000010_1_115 and JBBMFH010000010_1_116

22. Succinic dehydrogenase, EC 1.3.5.1
   Succinate + Ubiquinone-6 → Fumarate + Ubiquinol-6  (cytosol)
   Genes: (JBBMFH010000005_1_117 or JBBMFH010000010_1_113 or JBBMFH010000010_1_114 or JBBMFH010000015_1_13) and JBBMFH010000010_1_115 and JBBMFH010000010_1_116

23. fumarate reductase, EC 1.3.5.1
   Fumarate + Menaquinol6 → Succinate + Menaquinone6  (cytosol)
   Genes: (JBBMFH010000005_1_117 or JBBMFH010000010_1_113 or JBBMFH010000010_1_114 or JBBMFH010000015_1_13) and JBBMFH010000010_1_115 and JBBMFH010000010_1_116

24. succinate dehydrogenase (menaquinol 7:0 proton), EC 1.3.5.1
   Fumarate [cytosol] + mql7 [extracellular space] ⇌ Succinate [cytosol] + Menaquinone 7 [extracellular space]
   Genes: (JBBMFH010000005_1_117 or JBBMFH010000010_1_113 or JBBMFH010000010_1_114 or JBBMFH010000015_1_13) and JBBMFH010000010_1_115 and JBBMFH010000010_1_116

25. succinate dehydrogenase (methylmenaquinol 7: 0proton), EC 1.3.5.1
   Fumarate [cytosol] + methymenaquinol 7 [extracellular space] → Succinate [cytosol] + methylmenaquinone 7 [extracellular space]
   Genes: (JBBMFH010000005_1_117 or JBBMFH010000010_1_113 or JBBMFH010000010_1_114 or JBBMFH010000015_1_13) and JBBMFH010000010_1_115 and JBBMFH010000010_1_116

26. Itaconate:CoA ligase (ADP-forming), EC 6.2.1.5
   H+ + ATP + CoA + Itaconate ⇌ Phosphate + ADP + Itaconyl-CoA  (cytosol)
   Genes: JBBMFH010000005_1_121 and JBBMFH010000005_1_122

27. 3-(3,5-Diiodo-4-hydroxyphenyl)lactate:NAD+ oxidoreductase, EC 1.1.1.37
   NAD + 3-(3,5-Diiodo-4-hydroxyphenyl)lactate ⇌ H+ + NADH + 3,5-Diiodo-4-hydroxyphenylpyruvate  (cytosol)
   Genes: JBBMFH010000007_1_128

Subsystem: TCA cycle V (2-oxoglutarate synthase)